De Novo Triacylglycerol Biosynthesis TG(20:1(11Z)/22:5(4Z,7Z,10Z,13Z,16Z)/20:5(5Z,8Z,11Z,14Z,17Z)) (SMP0022895, PW023770)

Organism: Homo sapiens
Category: Metabolite Pathway / Metabolic

Reactions
1. NADH + Dihydroxyacetone phosphate + Hydrogen Ion => NAD + Glycerol 3-phosphate; catalysed by Glycerol-3-phosphate dehydrogenase [NAD(+)], cytoplasmic (GPD1)
2. Gondoyl-CoA + Glycerol 3-phosphate => Coenzyme A + LPA(20:1(11Z)/0:0); catalysed by Glycerol-3-phosphate acyltransferase 1, mitochondrial (GPAM)
3. Osbondoyl-CoA + LPA(20:1(11Z)/0:0) => Coenzyme A + PA(20:1(11Z)/22:5(4Z,7Z,10Z,13Z,16Z)); catalysed by 1-acyl-sn-glycerol-3-phosphate acyltransferase alpha (AGPAT1)
4. Water + PA(20:1(11Z)/22:5(4Z,7Z,10Z,13Z,16Z)) => DG(20:1(11Z)/22:5(4Z,7Z,10Z,13Z,16Z)/0:0) + Phosphate; catalysed by Phosphatidate phosphatase LPIN1 (LPIN1)
5. Eicosapentaenoyl-CoA + DG(20:1(11Z)/22:5(4Z,7Z,10Z,13Z,16Z)/0:0) => Coenzyme A + TG(20:1(11Z)/22:5(4Z,7Z,10Z,13Z,16Z)/20:5(5Z,8Z,11Z,14Z,17Z)); catalysed by Diacylglycerol O-acyltransferase 1 (DGAT1)

Linked pathways
Glycolysis via Dihydroxyacetone phosphate

Proteins
Glycerol-3-phosphate acyltransferase 1, mitochondrial (GPAM, Q9HCL2); Glycerol-3-phosphate dehydrogenase [NAD(+)], cytoplasmic (GPD1, P21695); 1-acyl-sn-glycerol-3-phosphate acyltransferase alpha (AGPAT1, Q99943); Diacylglycerol O-acyltransferase 1 (DGAT1, O75907); Phosphatidate phosphatase LPIN1 (LPIN1, Q14693)

Metabolites
Coenzyme A; DG(20:1(11Z)/22:5(4Z,7Z,10Z,13Z,16Z)/0:0); Dihydroxyacetone phosphate; Eicosapentaenoyl-CoA; Glycerol 3-phosphate; Gondoyl-CoA; Hydrogen Ion; LPA(20:1(11Z)/0:0); NAD; NADH; Osbondoyl-CoA; PA(20:1(11Z)/22:5(4Z,7Z,10Z,13Z,16Z)); Phosphate; TG(20:1(11Z)/22:5(4Z,7Z,10Z,13Z,16Z)/20:5(5Z,8Z,11Z,14Z,17Z)); Water

Summary
A triglyceride (TG, triacylglycerol, TAG, or triacylglyceride) is an ester derived from glycerol and three fatty acids. Triglycerides are the main constituents of body fat in humans and other animals, as well as vegetable fat. They are also present in the blood to enable the bidirectional transference of adipose fat and blood glucose from the liver, and are a major component of human skin oils. (Wikipedia) De novo biosynthesis of triglycerides is also known as the phosphatidic acid pathway, and it is mainly associated with the liver and adipose tissue. All membrane-localized enzymes are coloured dark green in the image. First, dihydroxyacetone phosphate (or glycerone phosphate) from glycolysis is used by the cytosolic enzyme glycerol-3-phosphate dehydrogenase [NAD(+)] to synthesize sn-glycerol 3-phosphate. Second, the mitochondrial outer membrane enzyme glycerol-3-phosphate acyltransferase esterifies an acyl-group to the sn-1 position of sn-glycerol 3-phosphate to form 1-acyl-sn-glycerol 3-phosphate (lysophosphatidic acid or LPA). The next three steps are localized to the endoplasmic reticulum membrane. The enzyme 1-acyl-sn-glycerol-3-phosphate acyltransferase converts LPA into phosphatidic acid (1,2-diacyl-sn-glycerol 3-phosphate) by esterifying an acyl-group to the sn-2 position of the glycerol backbone. Next, magnesium-dependent phosphatidate phosphatase catalyzes the conversion of phosphatidic acid into diacylglycerol. Last, the enzyme diacylglycerol O-acyltransferase synthesizes triacylglycerol from diacylglycerol and a fatty acyl-CoA.

References
PMID 18238778, PMID 21873652, PMID 16214399, PMID 8944226, PMID 24549054, PMID 7772607, PMID 14702039, PMID 17974005